One subsystem of MGYG000311145.gff (ParkinsonLab/ChickenGIT_modeling), a genome-scale metabolic model of an organism or community that the file does not name: 19 reactions and 6 genes.

- Phosphate + Acetyl-CoA ⇌ CoA + Acetylphosphate in the cytosol. acetyl-CoA:phosphate acetyltransferase (EC 2.3.1.8), encoded by MGYG000311145_14_18815_19789.
- ATP + Acetate ⇌ ADP + Acetylphosphate in the cytosol. ATP:acetate phosphotransferase (EC 2.7.2.1), encoded by MGYG000311145_14_19819_21000.
- NAD + Ethanol ⇌ H+ + NADH + Acetaldehyde in the cytosol. Ethanol:NAD+ oxidoreductase (EC 1.1.1.1), encoded by MGYG000311145_19_11470_12654.
- NAD + Glycerol ⇌ H+ + NADH + D-Glyceraldehyde in the cytosol. Glycerol:NAD+ oxidoreductase (EC 1.1.1.21, 1.1.1.139), encoded by MGYG000311145_19_11470_12654 or MGYG000311145_28_4195_4857.
- NAD + Retinol ⇌ H+ + NADH + Retinal in the cytosol. Retinol:NAD+ oxidoreductase (EC 1.1.1.1), encoded by MGYG000311145_19_11470_12654.
- H+ + NADH + Propanal ⇌ NAD + Optal in the cytosol. Propane-1,3-diol:NAD+ 1-oxidoreductase (EC 1.1.1.202), encoded by MGYG000311145_19_11527_12654 or MGYG000311145_1_6883_8028.
- NAD + 2-phenylethanol ⇌ H+ + NADH + alpha-Tolualdehyde in the cytosol. Phenylethylalcohol:NAD+ oxidoreductase (EC 1.1.1.1), encoded by MGYG000311145_19_11470_12654.
- NAD + Tyrosol ⇌ H+ + NADH + 4-Hydroxyphenylacetaldehyde in the cytosol. 4-Hydroxyphenylethanol:NAD+ oxidoreductase (EC 1.1.1.1), encoded by MGYG000311145_19_11470_12654.
- NAD + 5beta-Cholestane-3alpha,7alpha,26-triol ⇌ H+ + NADH + 3alpha,7alpha-Dihydroxy-5beta-cholestan-26-al in the cytosol. rxn03282 (EC 1.1.1.1), encoded by MGYG000311145_19_11470_12654.
- NAD + 3,4-Dihydroxyphenylethyleneglycol ⇌ H+ + NADH + 3,4-Dihydroxymandelaldehyde in the cytosol. 3,4-Dihydroxyphenylethyleneglycol:NAD+ oxidoreductase (EC 1.1.1.1), encoded by MGYG000311145_19_11470_12654.
- NAD + Isoamyl alcohol ⇌ H+ + NADH + 3-Methylbutanal in the cytosol. 3-Methylbutanol:NAD(P) oxidoreductase (EC 1.1.1.1), encoded by MGYG000311145_19_11470_12654.
- NAD + 1-Naphthalenemethanol ⇌ H+ + NADH + 1-Naphthaldehyde in the cytosol. 1-hydroxymethylnaphthalene:NAD+ oxidoreductase (EC 1.1.1.1), encoded by MGYG000311145_19_11470_12654.
- NAD + (2-Naphthyl)methanol ⇌ H+ + NADH + 2-Naphthaldehyde in the cytosol. (2-naphthyl)methanol:NAD+ oxidoreductase (EC 1.1.1.1), encoded by MGYG000311145_19_11470_12654.
- H+ + NADH + Chloral hydrate → H2O + NAD + Trichloroethanol in the cytosol. Trichloroethanol:NAD+ oxidoreductase (EC 1.1.1.1), encoded by MGYG000311145_19_11470_12654.
- H+ + NADH + Aldophosphamide ⇌ NAD + Alcophosphamide in the cytosol. alcophosphamide:NAD+ oxidoreductase (EC 1.1.1.1), encoded by MGYG000311145_19_11470_12654.
- NAD + 2-Phenyl-1,3-propanediol monocarbamate ⇌ H+ + NADH + 3-Carbamoyl-2-phenylpropionaldehyde in the cytosol. 2-phenyl-1,3-propanediol monocarbamate:NAD+ oxidoreductase (EC 1.1.1.1), encoded by MGYG000311145_19_11470_12654.
- NAD + 4-Hydroxy-5-phenyltetrahydro-1,3-oxazin-2-one ⇌ H+ + NADH + 5-Phenyl-1,3-oxazinane-2,4-dione in the cytosol. 4-hydroxy-5-phenyltetrahydro-1,3-oxazin-2-one:NAD+ oxidoreductase (EC 1.1.1.1), encoded by MGYG000311145_19_11470_12654.
- NAD + trans-3-Chloro-2-propene-1-ol ⇌ H+ + NADH + 3-Chloroallyl aldehyde in the cytosol. trans-3-Chloro-2-propene-1-ol:NAD+ oxidoreductase (EC 1.1.1.1), encoded by MGYG000311145_19_11470_12654.
- NAD + cis-3-Chloro-2-propene-1-ol ⇌ H+ + NADH + cis-3-Chloroallyl aldehyde in the cytosol. cis-3-Chloro-2-propene-1-ol:NAD+ oxidoreductase (EC 1.1.1.1), encoded by MGYG000311145_19_11470_12654.

Subsystem: ethanolamine utilization